Glycolysis / Gluconeogenesis in Ruminococcus sp. CAG:563
Subsystem of 1262961.0 (lanl/friendlyNets), a genome-scale metabolic model of Ruminococcus sp. CAG:563. It holds 13 reactions and 13 genes.
The model file names no subsystems; reactions are grouped by the subsystem or pathway that their identifiers have in BiGG, VMH, KEGG or MetaCyc, so a group may be only a fragment of its pathway.

reaction | equation | compartment | EC | gene rule | PMID
ATP:pyruvate 2-O-phosphotransferase | ATP + Pyruvate => Phosphoenolpyruvate + ADP + H+ | cytosol | 2.7.1.40 | CDA88838.1 | -
Salicin 6-phosphate glucohydrolase | Salicin-6P + H2O => beta-D-Glucose 6-phosphate + Saligenin | cytosol | 3.2.1.86 | CDA88640.1 | -
beta-D-Glucose 6-phosphate ketol-isomerase | beta-D-Glucose 6-phosphate <=> D-fructose-6-phosphate | cytosol | 5.3.1.9 | CDA91285.1 | -
D-Glyceraldehyde-3-phosphate:NAD+ oxidoreductase(phosphorylating) | Glyceraldehyde3-phosphate + NAD + Phosphate <=> 1,3-Bisphospho-D-glycerate + NADH + H+ | cytosol | 1.2.1.12, 1.2.1.59 | CDA90103.1 | -
ATP:3-phospho-D-glycerate 1-phosphotransferase | ATP + 3-Phosphoglycerate <=> ADP + 1,3-Bisphospho-D-glycerate | cytosol | 2.7.2.3 | CDA89374.1 | -
GTP:oxaloacetate carboxy-lyase (adding GTP;phosphoenolpyruvate-forming) | Oxaloacetate + GTP => CO2 + GDP + Phosphoenolpyruvate | cytosol | 4.1.1.32 | CDA88675.1 | -
D-glyceraldehyde-3-phosphate aldose-ketose-isomerase | Glyceraldehyde3-phosphate <=> Glycerone-phosphate | cytosol | 5.3.1.1 | CDA89376.1 | -
Arbutin 6-phosphate glucohydrolase | Arbutin-6P + H2O => Quinol + beta-D-Glucose 6-phosphate | cytosol | 3.2.1.86 | CDA88640.1 | -
2-Phospho-D-glycerate 2,3-phosphomutase | 2-Phospho-D-glycerate <=> 3-Phosphoglycerate | cytosol | 5.4.2.1, 5.4.2.11, 5.4.2.12 | CDA89377.1 | -
Ethanol:NAD+ oxidoreductase | Ethanol + NAD <=> NADH + H+ + Acetaldehyde | cytosol | 1.1.1.1, 1.1.1.71 | CDA88916.1 or CDA92683.1 | -
Acetate:CoA ligase (AMP-forming) | ATP + CoA + Acetate => PPi + AMP + Acetyl-CoA + H+ | cytosol | 6.2.1.1 | CDA89220.1 or CDA90382.1 | -
D-glucose 1-epimerase | D-Glucose <=> beta-D-Glucose | cytosol | 5.1.3.3 | CDA91692.1 | -
alpha-D-Glucose 1-phosphate 1,6-phosphomutase | Glucose-1-phosphate => D-glucose-6-phosphate | cytosol | 5.4.2.2, 5.4.2.5 | - | -